Glycine, serine, alanine, and threonine metabolism in Enterococcus faecium UAA1019
Subsystem of AGORA2 Enterococcus faecium UAA1019, a genome-scale metabolic model of Enterococcus faecium UAA1019, version 2.01. It holds 8 reactions and 9 genes.

- L-Aspartate 4-semialdehyde + NADP+ + phosphate <-> 4-Phospho-L-aspartate + H+ + NADPH in the cytosol. aspartate-semialdehyde dehydrogenase (EC 1.2.1.11), encoded by 1158547.3.476_2.peg.
- L-aspartate + ATP <-> 4-Phospho-L-aspartate + ADP in the cytosol. aspartate kinase (EC 2.7.2.4), encoded by 1158547.3.477.peg.
- S-Aminomethyldihydrolipoylprotein + 5,6,7,8-Tetrahydrofolate -> Dihydrolipolprotein + 5,10-Methylenetetrahydrofolate + Ammonium in the cytosol. glycine cleavage complex (EC 2.1.2.10), encoded by U9Q_RS13660 and unknown gene.
- Dihydrolipolprotein + NAD+ -> H+ + Lipoylprotein + NADH in the cytosol. glycine-cleavage complex (EC 1.8.1.4), encoded by (unknown gene and U9Q_RS13660) or (unknown gene and U9Q_RS13660 and unknown gene).
- L-serine + 5,6,7,8-Tetrahydrofolate <-> Glycine + H2O + 5,10-Methylenetetrahydrofolate in the cytosol. Glycine Hydroxymethyltransferase, Reversible (EC 2.1.2.1), encoded by 1158547.3.2825.peg.
- Acetyl-CoA + Glycine <-> L-2-amino-3-oxobutanoic acid + CoA in the cytosol. glycine C-acetyltransferase (EC 2.3.1.29), encoded by 1158547.3.1913_4.peg.
- 3-Phospho-D-glycerate + NAD+ <-> 3-phosphonatooxypyruvate(3-) + H+ + NADH in the cytosol. 3-Phospho-D-glycerateNAD+ 2-oxidoreductase (EC 1.1.1.95), encoded by 1158547.3.1560.peg or 1158547.3.2867.peg or 1158547.3.2868.peg.
- NAD+ + L-threonine -> L-2-amino-3-oxobutanoic acid + H+ + NADH in the cytosol. L-threonine dehydrogenase (EC 1.1.1.103), encoded by 1158547.3.1914.peg.